Nostoc-punctiforme (paromita98/RECONSTRUCTION-OF-GENOME-SCALE-METABOLIC-MODEL): guanine and guanosine salvage
Organism: Nostoc punctiforme
18 reactions and 1 gene.

reaction | equation | compartment | EC | gene rule | PMID
Adenosine:phosphate alpha-D-ribosyltransferase | Phosphate + Adenosine ⇌ Adenine + Ribose 1-phosphate | cytosol | 2.4.2.1 | NC_010628_1_89996_89238 | -
AMP:diphosphate phospho-D-ribosyltransferase | PRPP + Adenine → PPi + H+ + AMP | cytosol | 2.4.2.7 | - | -
Deoxyadenosine:orthophosphate ribosyltransferase | Phosphate + Deoxyadenosine ⇌ Adenine + deoxyribose-1-phosphate | cytosol | 2.4.2.1 | NC_010628_1_89996_89238 | -
Deoxyguanosine:orthophosphate ribosyltransferase | Phosphate + Deoxyguanosine ⇌ Guanine + deoxyribose-1-phosphate | cytosol | 2.4.2.1 | NC_010628_1_89996_89238 | -
GMP:diphosphate 5-phospho-alpha-D-ribosyltransferase | PRPP + Guanine → PPi + H+ + GMP | cytosol | 2.4.2.7 | - | -
guanosine:phosphate alpha-D-ribosyltransferase | Phosphate + Guanosine ⇌ Ribose 1-phosphate + Guanine | cytosol | 2.4.2.1 | NC_010628_1_89996_89238 | -
inosine:phosphate alpha-D-ribosyltransferase | Phosphate + Inosine ⇌ Ribose 1-phosphate + HYXN | cytosol | 2.4.2.1 | NC_010628_1_89996_89238 | -
IMP:diphosphate phospho-D-ribosyltransferase | PRPP + HYXN → PPi + H+ + IMP | cytosol | 2.4.2.8 | - | -
Deoxyinosine:orthophosphate ribosyltransferase | Phosphate + Deoxyinosine ⇌ HYXN + deoxyribose-1-phosphate | cytosol | 2.4.2.1 | NC_010628_1_89996_89238 | -
deoxyuridine:orthophosphate 2-deoxy-D-ribosyltransferase | Phosphate + Deoxyuridine ⇌ Uracil + deoxyribose-1-phosphate | cytosol | 2.4.2.1 | NC_010628_1_89996_89238 | -
purine-nucleoside:phosphate ribosyltransferase | Phosphate + Nebularine ⇌ Ribose 1-phosphate + Purine | cytosol | 2.4.2.1 | NC_010628_1_89996_89238 | -
N-Ribosylnicotinamide:orthophosphate ribosyltransferase | Phosphate + N-Ribosylnicotinamide → H+ + Ribose 1-phosphate + Nicotinamide | cytosol | 2.4.2.1 | NC_010628_1_89996_89238 | -
Nicotinate D-ribonucleoside:orthophosphate ribosyltransferase | Phosphate + Nicotinate D-ribonucleoside → H+ + Ribose 1-phosphate + Niacin | cytosol | 2.4.2.1 | NC_010628_1_89996_89238 | -
Xanthosine:orthophosphate ribosyltransferase | Phosphate + Xanthosine → Ribose 1-phosphate + XAN | cytosol | 2.4.2.1 | NC_010628_1_89996_89238 | -
XMP:pyrophosphate phosphoribosyltransferase | PRPP + XAN → PPi + H+ + XMP | cytosol | 2.4.2.8 | - | -
6-thioinosine 5'-monophosphate:diphosphate phospho-D-ribosyltransferase | PRPP + Mercaptopurine ⇌ PPi + 6-Thioinosine 5'-monophosphate | cytosol | 2.4.2.8 | - | -
6-methylthiopurine 5'-monophosphate ribonucleotide:diphosphate phospho-D-ribosyltransferase | PRPP + 6-Methylmercaptopurine → PPi + 6-Methylthioinosine-5'-monophosphate | cytosol | 2.4.2.8 | - | -
6-thioguanosine monophosphate:diphosphate phospho-D-ribosyltransferase | PRPP + Thioguanine ⇌ PPi + 6-Thioguanosine monophosphate | cytosol | 2.4.2.8 | - | -